O-Glycan Biosynthesis in Mus musculus
Subsystem of all_models_refined (auz107/DS_Lab), a genome-scale metabolic model of Mus musculus. It holds 13 reactions and 7 genes.

1. Alpha 1,4-N-acetylglucosaminyltransferase, Golgi apparatus
   Core2 g + UDP-N-acetyl-D-glucosamine => GlcNAc-alpha-1,4-Core 2 + H+ + UDP C9H11N2O12P2  (Golgi apparatus)
   Genes: A4gnt

2. Core 3 beta-GlcNAc-transferase, Golgi apparatus, EC 2.4.1.147
   Tn antigen g + UDP-N-acetyl-D-glucosamine => Core3 g + H+ + UDP C9H11N2O12P2  (Golgi apparatus)
   Genes: B3gnt6

3. Core 4 beta6-GalNAc-transferase, Golgi apparatus, EC 2.4.1.148
   Core3 g + UDP-N-acetyl-D-glucosamine => Core4 g + H+ + UDP C9H11N2O12P2  (Golgi apparatus)
   Genes: Gcnt3

4. Core 5 alpha-GalNAc-transferase, Golgi apparatus
   Tn antigen g + UDP-N-acetyl-D-galactosamine => Core5 g + H+ + UDP C9H11N2O12P2  (Golgi apparatus)

5. Core 6 beta-GlcNAc-transferase A, Golgi apparatus
   Tn antigen g + UDP-N-acetyl-D-glucosamine => Core6 g + H+ + UDP C9H11N2O12P2  (Golgi apparatus)
   Genes: Gcnt1

6. N-acetylgalactosamine 4-beta-galactosyltransferase, Golgi apparatus
   Core6 g + UDPgalactose => F1alpha + H+ + UDP C9H11N2O12P2  (Golgi apparatus)

7. Core 7 alpha-GalNAc-transferase, Golgi apparatus
   Tn antigen g + UDP-N-acetyl-D-galactosamine => Core7 g + H+ + UDP C9H11N2O12P2  (Golgi apparatus)

8. N-acetylgalactosamine 3-alpha-galactosyltransferase, Golgi apparatus
   Tn antigen g + UDPgalactose => Core8 g + H+ + UDP C9H11N2O12P2  (Golgi apparatus)

9. N-acetylgalactosamine 3-beta-galactosyltransferase, Golgi apparatus, EC 2.4.1.122
   Tn antigen g + UDPgalactose => T antigen (core 1) + H+ + UDP C9H11N2O12P2  (Golgi apparatus)
   Genes: C1galt1

10. Alpha 1,4-N-acetylglucosaminyltransferase, Golgi apparatus
   T antigen (core 1) + UDP-N-acetyl-D-glucosamine => GlcNAc-alpha-1,4-Core 1 + H+ + UDP C9H11N2O12P2  (Golgi apparatus)
   Genes: A4gnt

11. Beta-galactoside alpha-2,3-sialyltransferase (T antigen)
   T antigen (core 1) + CMP-N-acetylneuraminate => CMP C9H12N3O8P + H+ + ST antigen g  (Golgi apparatus)
   Genes: (St3gal1) or (St3gal1)

12. Alpha-N-acetylgalactosaminide alpha-2,6-sialyltransferase
   CMP-N-acetylneuraminate + ST antigen g => CMP C9H12N3O8P + DsT antigen g + H+  (Golgi apparatus)
   Genes: St6galnac1

13. Alpha-N-acetylgalactosaminide alpha-2,6-sialyltransferase, EC 2.4.99.3
   Tn antigen g + CMP-N-acetylneuraminate => CMP C9H12N3O8P + H+ + STn antigen g  (Golgi apparatus)
   Genes: St6galnac1